One subsystem of AGORA 1.03 Cedecea davisae DSM 4568, a genome-scale metabolic model of Cedecea davisae DSM 4568: 9 reactions and 15 genes.

1. Alanyl Aminopeptidase (Cys-Gly), EC 3.4.11.1, 3.4.11.2, 3.4.11.23
   L-cysteinylglycine + H2O → L-cysteine + Glycine  (cytosol)
   Genes: g.32230.CDS.158 or (g.32230.CDS.1269 or g.32230.CDS.3325) or g.32230.CDS.3197 or g.32230.CDS.1406 or g.32230.CDS.295 or g.32230.CDS.2971 or g.32230.CDS.3107 or g.32230.CDS.2971

2. Gamma-Glutamylcysteine Synthetase, EC 6.3.2.2
   ATP + L-cysteine + L-glutamate(1-) → ADP + gamma-L-Glutamyl-L-cysteine + H+ + phosphate  (cytosol)
   Genes: g.32230.CDS.3845

3. Glutathione Synthetase, EC 6.3.2.3
   ATP + gamma-L-Glutamyl-L-cysteine + Glycine → ADP + Reduced glutathione + H+ + phosphate  (cytosol)
   Genes: g.32230.CDS.3735

4. Glutathione Peroxidase
   2 Reduced glutathione + Hydrogen peroxide → Oxidized glutathione + 2 H2O  (cytosol)
   Genes: g.32230.CDS.1715 or g.32230.CDS.1715

5. glutathione disulfide reductase
   2 Reduced glutathione + NADP+ ⇌ Oxidized glutathione + H+ + NADPH  (cytosol)
   Genes: g.32230.CDS.4166

6. 5-Oxoproline Amidohydrolase (ATP-Hydrolysing) (Ir)
   5-oxoprolinate + ATP + 2 H2O → ADP + L-glutamate(1-) + H+ + phosphate  (cytosol)
   Genes: g.32230.CDS.3094

7. (5-Glutamyl)-peptide:amino-acid 5-glutamyltransferase
   L-3-Cyanoalanine + L-glutamate(1-) + H+ ⇌ gamma-Glutamyl-beta-cyanoalanine + H2O  (cytosol)
   Genes: g.32230.CDS.254 or g.32230.CDS.4338

8. (5-Glutamyl)-peptide:amino-acid 5-glutamyltransferase
   L-3-Cyanoalanine + L-glutamate(1-) + 2 H+ → gamma-Glutamyl-3-aminopropiononitrile + CO2 + H2O  (cytosol)
   Genes: g.32230.CDS.4338 or g.32230.CDS.254

9. Gamma-glutamyltransferase
   L-cysteinylglycine + L-glutamate(1-) → Reduced glutathione + H2O  (cytosol)
   Genes: g.32230.CDS.254 or g.32230.CDS.4338

Genes: g.32230.CDS.254, g.32230.CDS.4338, g.32230.CDS.158, g.32230.CDS.1269, g.32230.CDS.3325, g.32230.CDS.3197, g.32230.CDS.1406, g.32230.CDS.295, g.32230.CDS.2971, g.32230.CDS.3107, g.32230.CDS.3845, g.32230.CDS.1715, g.32230.CDS.4166, g.32230.CDS.3735, g.32230.CDS.3094

Subsystem: Glutathione metabolism